A KEGG organism pathway
Organism: Borrelia recurrentis (Prokaryotes > Bacteria > Spirochaetota > Borrelia)
Projected from a reference pathway through KEGG orthologs, so not all of it need apply to this organism.

## Reaction sequence 1 (genes listed for only part of it)
1) Acetyl-CoA <=> Acetoacetyl-CoA. 2 Acetyl-CoA <=> CoA + Acetoacetyl-CoA (R00238, EC 2.3.1.9). Catalysed by acetyl-CoA C-acetyltransferase: fadA (BRE_111).
2) Acetoacetyl-CoA + Acetyl-CoA <=> (S)-3-Hydroxy-3-methylglutaryl-CoA. (S)-3-Hydroxy-3-methylglutaryl-CoA + CoA <=> Acetyl-CoA + H2O + Acetoacetyl-CoA (R01978, EC 2.3.3.10). Catalysed by hydroxymethylglutaryl-CoA synthase: BRE_689.
3) (S)-3-Hydroxy-3-methylglutaryl-CoA <=> (R)-Mevalonate. Reaction R02082. No gene is listed for this step.
4) (R)-Mevalonate <=> (R)-5-Phosphomevalonate. ATP + (R)-Mevalonate <=> ADP + (R)-5-Phosphomevalonate (R02245, EC 2.7.1.36). Catalysed by mevalonate kinase: mvaK (BRE_694).
5) (R)-5-Phosphomevalonate <=> (R)-5-Diphosphomevalonate. ATP + (R)-5-Phosphomevalonate <=> ADP + (R)-5-Diphosphomevalonate (R03245, EC 2.7.4.2). Catalysed by phosphomevalonate kinase: BRE_693.
6) (R)-5-Diphosphomevalonate <=> Isopentenyl diphosphate. ATP + (R)-5-Diphosphomevalonate <=> ADP + Orthophosphate + Isopentenyl diphosphate + CO2 (R01121, EC 4.1.1.33). Catalysed by diphosphomevalonate decarboxylase: mvaD (BRE_692).
7) Isopentenyl diphosphate <=> Dimethylallyl diphosphate (R01123, EC 5.3.3.2). Catalysed by isopentenyl-diphosphate Delta-isomerase: BRE_690.

## Further reactions
(S)-3-Hydroxy-3-methylglutaryl-CoA <=> (R)-Mevalonate. (R)-Mevalonate + CoA + 2 NAD+ <=> (S)-3-Hydroxy-3-methylglutaryl-CoA + 2 NADH + 2 H+ (R02081, EC 1.1.1.88). Catalysed by hydroxymethylglutaryl-CoA reductase: mvaA (BRE_691).
L-Glutamate <=> L-Glutamyl-tRNA(Glu). tRNA(Glu) + L-Glutamate + ATP <=> L-Glutamyl-tRNA(Glu) + Diphosphate + AMP (R05578, EC 6.1.1.17). Catalysed by glutamyl-tRNA synthetase: gltX (BRE_371).
2-Phosphoglycolate <=> Glycolate. 2-Phosphoglycolate + H2O <=> Glycolate + Orthophosphate (R01334, EC 3.1.3.18). Catalysed by phosphoglycolate phosphatase: gph (BRE_682).
Glycine <=> L-Serine. 5,10-Methylenetetrahydrofolate + Glycine + H2O <=> Tetrahydrofolate + L-Serine (R00945, EC 2.1.2.1). Catalysed by glycine hydroxymethyltransferase: glyA (BRE_605).
D-Fructose 6-phosphate <=> D-Mannose 6-phosphate. D-Mannose 6-phosphate <=> D-Fructose 6-phosphate (R00772, EC 5.3.1.8). Catalysed by mannose-6-phosphate isomerase: manA (BRE_405).
D-Mannose 6-phosphate <=> D-Mannose 1-phosphate (R01818, EC 5.4.2.8). Catalysed by phosphomannomutase: cpsG (BRE_846).
Anthraniloyl-CoA <=> 2-Methylquinolin-4-ol. Anthraniloyl-CoA + 2 Malonyl-CoA <=> 2-Methylquinolin-4-ol + 3 CO2 + 3 CoA (R12049, EC 2.3.1.-). Catalysed by acyl carrier protein: BRE_709.
L-Methionine <=> S-Adenosyl-L-methionine. Orthophosphate + Diphosphate + S-Adenosyl-L-methionine <=> ATP + L-Methionine + H2O (R00177, EC 2.5.1.6). Catalysed by S-adenosylmethionine synthetase: metK (BRE_375).
Carbamoyl phosphate <=> L-Citrulline. Carbamoyl phosphate + L-Ornithine <=> Orthophosphate + L-Citrulline (R01398, EC 2.1.3.3). Catalysed by ornithine carbamoyltransferase: arcB (BRE_853).
trans,trans-Farnesyl diphosphate <=> di-trans,poly-cis-Undecaprenyl diphosphate. trans,trans-Farnesyl diphosphate + 8 Isopentenyl diphosphate <=> di-trans,poly-cis-Undecaprenyl diphosphate + 8 Diphosphate (R06447, EC 2.5.1.31). Catalysed by undecaprenyl diphosphate synthase: uppS (BRE_122).
Pyruvate <=> Phosphoenolpyruvate. ATP + Pyruvate <=> ADP + Phosphoenolpyruvate (R00200, EC 2.7.1.40). Catalysed by pyruvate kinase: pyk (BRE_351).
Dimethylallyl diphosphate <=> tRNA containing 6-isopentenyladenosine. Dimethylallyl diphosphate + tRNA adenine <=> Diphosphate + tRNA containing 6-isopentenyladenosine (R01122, EC 2.5.1.75). Catalysed by tRNA dimethylallyltransferase: miaA (BRE_831).
3-Phospho-D-glycerate <=> 3-Phospho-D-glyceroyl phosphate. ATP + 3-Phospho-D-glycerate <=> ADP + 3-Phospho-D-glyceroyl phosphate (R01512, EC 2.7.2.3). Catalysed by phosphoglycerate kinase: pgk (BRE_59).
2-Phospho-D-glycerate <=> Phosphoenolpyruvate. 2-Phospho-D-glycerate <=> Phosphoenolpyruvate + H2O (R00658, EC 4.2.1.11). Catalysed by enolase 1/2/3: eno (BRE_340).
2-Phospho-D-glycerate <=> 3-Phospho-D-glycerate (R01518, EC 5.4.2.11). Catalysed by 2,3-bisphosphoglycerate-dependent phosphoglycerate mutase: gpmA (BRE_664).
Phosphatidate <=> CDP-diacylglycerol. CTP + Phosphatidate <=> Diphosphate + CDP-diacylglycerol (R01799, EC 2.7.7.41). Catalysed by phosphatidate cytidylyltransferase: cdsA (BRE_121).
CDP-diacylglycerol <=> Phosphatidylcholine. CDP-diacylglycerol + Choline <=> CMP + Phosphatidylcholine (R05794, EC 2.7.8.24). Catalysed by phosphatidylcholine synthase: BRE_249.
Phosphatidate <=> 1-Acyl-sn-glycerol 3-phosphate. Phosphatidate + CoA <=> 1-Acyl-sn-glycerol 3-phosphate + Acyl-CoA (R02241, EC 2.3.1.51). Catalysed by 1-acyl-sn-glycerol-3-phosphate acyltransferase: plsC (BRE_41).
ADP <=> ATP. ATP + NDP <=> ADP + Nucleoside triphosphate (R00331, EC 2.7.4.6). Catalysed by nucleoside-diphosphate kinase: ndk (BRE_469).
sn-Glycerol 3-phosphate <=> Glycerone phosphate. sn-Glycerol 3-phosphate + NAD+ <=> Glycerone phosphate + NADH + H+ (R00842, EC 1.1.1.94). Catalysed by glycerol-3-phosphate dehydrogenase (NAD(P)+): gpsA (BRE_367).
sn-Glycerol 3-phosphate <=> Glycerone phosphate. sn-Glycerol 3-phosphate + NADP+ <=> Glycerone phosphate + NADPH + H+ (R00844, EC 1.1.1.94). Catalysed by glycerol-3-phosphate dehydrogenase (NAD(P)+): gpsA.
sn-Glycerol 3-phosphate <=> 1-Acyl-sn-glycerol 3-phosphate. sn-Glycerol 3-phosphate + Acyl-CoA <=> 1-Acyl-sn-glycerol 3-phosphate + CoA (R00851, EC 2.3.1.15). Catalysed by glycerol-3-phosphate O-acyltransferase: BRE_332.
D-Fructose 6-phosphate <=> D-Fructose 1,6-bisphosphate. ATP + D-Fructose 6-phosphate <=> ADP + D-Fructose 1,6-bisphosphate (R00756, EC 2.7.1.11). Catalysed by 6-phosphofructokinase 1: pfk (BRE_733).
D-Fructose 1,6-bisphosphate <=> Glycerone phosphate + D-Glyceraldehyde 3-phosphate (R01068, EC 4.1.2.13). Catalysed by fructose-bisphosphate aldolase, class II: fba (BRE_446).
D-Glyceraldehyde 3-phosphate <=> Glycerone phosphate (R01015, EC 5.3.1.1). Catalysed by triosephosphate isomerase (TIM): tpi (BRE_58).
D-Glyceraldehyde 3-phosphate <=> 3-Phospho-D-glyceroyl phosphate. D-Glyceraldehyde 3-phosphate + Orthophosphate + NAD+ <=> 3-Phospho-D-glyceroyl phosphate + NADH + H+ (R01061, EC 1.2.1.12). Catalysed by glyceraldehyde 3-phosphate dehydrogenase (phosphorylating): gap (BRE_60).
D-Ribose 5-phosphate <=> 5-Phospho-alpha-D-ribose 1-diphosphate. ATP + D-Ribose 5-phosphate <=> AMP + 5-Phospho-alpha-D-ribose 1-diphosphate (R01049, EC 2.7.6.1). Catalysed by ribose-phosphate pyrophosphokinase: prs (BRE_549).
D-Ribose 5-phosphate <=> D-Ribulose 5-phosphate (R01056, EC 5.3.1.6). Catalysed by ribose 5-phosphate isomerase A: rpi (BRE_663).
D-Fructose 6-phosphate <=> D-Fructose 1,6-bisphosphate. Diphosphate + D-Fructose 6-phosphate <=> Orthophosphate + D-Fructose 1,6-bisphosphate (R00764, EC 2.7.1.90). Catalysed by diphosphate-dependent phosphofructokinase: pfpB (BRE_25).
L-Arginine <=> L-Citrulline. L-Arginine + H2O <=> L-Citrulline + Ammonia (R00552, EC 3.5.3.6). Catalysed by arginine deiminase: arcA (BRE_852).
D-Glucose 1-phosphate <=> alpha-D-Glucose 6-phosphate (R00959, EC 5.4.2.2). Catalysed by phosphoglucomutase: femD (BRE_9).
alpha-D-Glucose 6-phosphate <=> beta-D-Glucose 6-phosphate (R02739, EC 5.3.1.9). Catalysed by glucose-6-phosphate isomerase: pgi (BRE_736).
beta-D-Glucose 6-phosphate <=> D-Glucono-1,5-lactone 6-phosphate. beta-D-Glucose 6-phosphate + NADP+ <=> D-Glucono-1,5-lactone 6-phosphate + NADPH + H+ (R02736, EC 1.1.1.363, 1.1.1.49). Catalysed by glucose-6-phosphate 1-dehydrogenase: zwf (BRE_643).
D-Glucono-1,5-lactone 6-phosphate <=> 6-Phospho-D-gluconate. D-Glucono-1,5-lactone 6-phosphate + H2O <=> 6-Phospho-D-gluconate (R02035, EC 3.1.1.31). Catalysed by 6-phosphogluconolactonase: pgl (BRE_222).
6-Phospho-D-gluconate <=> D-Ribulose 5-phosphate. 6-Phospho-D-gluconate + NADP+ <=> D-Ribulose 5-phosphate + CO2 + NADPH + H+ (R01528, EC 1.1.1.44). Catalysed by 6-phosphogluconate dehydrogenase: gnd (BRE_566).
6-Phospho-D-gluconate <=> D-Ribulose 5-phosphate. 6-Phospho-D-gluconate + NAD+ <=> D-Ribulose 5-phosphate + CO2 + NADH + H+ (R10221, EC 1.1.1.343). Catalysed by 6-phosphogluconate dehydrogenase: gnd.
beta-D-Glucose 6-phosphate <=> D-Glucono-1,5-lactone 6-phosphate. beta-D-Glucose 6-phosphate + NAD+ <=> D-Glucono-1,5-lactone 6-phosphate + NADH + H+ (R10907, EC 1.1.1.363). Catalysed by glucose-6-phosphate 1-dehydrogenase: zwf.
alpha-D-Glucose 6-phosphate <=> beta-D-Fructose 6-phosphate (R02740, EC 5.3.1.9). Catalysed by glucose-6-phosphate isomerase: pgi.
alpha-D-Glucose 6-phosphate <=> D-Fructose 6-phosphate (R13199, EC 5.3.1.9). Catalysed by glucose-6-phosphate isomerase: pgi.
D-Glucose 1-phosphate <=> D-Glucose 6-phosphate (R08639, EC 5.4.2.2). Catalysed by phosphoglucomutase: femD.
D-Glucose 6-phosphate <=> D-Fructose 6-phosphate (R00771, EC 5.3.1.9). Catalysed by glucose-6-phosphate isomerase: pgi.
AMP <=> ADP. ATP + AMP <=> 2 ADP (R00127, EC 2.7.4.3). Catalysed by adenylate kinase: adk (BRE_415).
IMP <=> Xanthosine 5'-phosphate. IMP + NAD+ + H2O <=> Xanthosine 5'-phosphate + NADH + H+ (R01130, EC 1.1.1.205). Catalysed by IMP dehydrogenase: BRE_1109.
Xanthosine 5'-phosphate <=> Xanthine. Xanthosine 5'-phosphate + Diphosphate <=> Xanthine + 5-Phospho-alpha-D-ribose 1-diphosphate (R02142, EC 2.4.2.8). Catalysed by hypoxanthine phosphoribosyltransferase: hpt (BRE_422).
(S)-Lactate <=> Pyruvate. (S)-Lactate + NAD+ <=> Pyruvate + NADH + H+ (R00703, EC 1.1.1.27). Catalysed by L-lactate dehydrogenase: ldh (BRE_89).
Apo-[acyl-carrier protein] <=> Acyl-carrier protein. CoA + Apo-[acyl-carrier protein] <=> Adenosine 3',5'-bisphosphate + Acyl-carrier protein (R01625, EC 2.7.8.7). Catalysed by holo-[acyl-carrier protein] synthase: BRE_15.
1-(5'-Phosphoribosyl)-5-amino-4-(N-succinocarboxamide)-imidazole <=> 1-(5'-Phosphoribosyl)-5-amino-4-imidazolecarboxamide. 1-(5'-Phosphoribosyl)-5-amino-4-(N-succinocarboxamide)-imidazole <=> Fumarate + 1-(5'-Phosphoribosyl)-5-amino-4-imidazolecarboxamide (R04559, EC 4.3.2.2). Catalysed by adenylosuccinate lyase: purB (BRE_424).
UDP-glucose <=> D-Glucose 1-phosphate. UTP + D-Glucose 1-phosphate <=> Diphosphate + UDP-glucose (R00289, EC 2.7.7.9). Catalysed by UTP--glucose-1-phosphate uridylyltransferase: gtaB (BRE_206), BRE_8.

This pathway is Biosynthesis of secondary metabolites - Borrelia recurrentis.
KEGG pathway bre01110
Class: Pathway map
